One subsystem of Lactobacillus reuteri strain KLR3005 (Tjmoutinho/Lactobacillus), a genome-scale metabolic model of Limosilactobacillus reuteri: 8 reactions and 6 genes.
The model file names no subsystems; reactions are grouped by the subsystem or pathway that their identifiers have in BiGG, VMH, KEGG or MetaCyc, so a group may be only a fragment of its pathway.

reaction | equation | compartment | EC | gene rule | PMID
D-ribulose 5-phosphate formate-lyase (L-3,4-dihydroxybutan-2-one 4-phosphate-forming) | D-Ribulose5-phosphate => Formate + H+ + 3-4-dihydroxy-2-butanone4-phosphate | cytosol | 4.1.99.12 | (1598_._302_._peg_._452 or 1598_._302_._peg_._711) and 1598_._302_._peg_._452 | -
5-amino-6-(D-ribitylamino)uracil butanedionetransferase | 4--1-D-Ribitylamino-5-aminouracil + 3-4-dihydroxy-2-butanone4-phosphate <=> 2 H2O + Phosphate + H+ + 6-7-Dimethyl-8--1-D-ribityllumazine | cytosol | 2.5.1.78 | 1598_._302_._peg_._453 | -
6,7-Dimethyl-8-(1-D-ribityl)lumazine:6,7-dimethyl-8-(1-D-ribityl)lumazine 2,3-butanediyltransferase | H+ + 2 6-7-Dimethyl-8--1-D-ribityllumazine => Riboflavin + 4--1-D-Ribitylamino-5-aminouracil | cytosol | 2.5.1.9 | 1598_._302_._peg_._451 | -
ATP:riboflavin 5'-phosphotransferase | ATP + Riboflavin <=> ADP + FMN + H+ | cytosol | 2.7.1.26 | 1598_._302_._peg_._350 and 1598_._302_._peg_._350 | -
ATP:FMN adenylyltransferase | ATP + FMN => PPi + FAD | cytosol | 2.7.7.2 | 1598_._302_._peg_._350 and 1598_._302_._peg_._350 | -
GTP 7,8-8,9-dihydrolase (diphosphate-forming) | 3 H2O + GTP => PPi + Formate + 3 H+ + 2,5-Diamino-6-(5'-phosphoribosylamino)-4-pyrimidineone | cytosol | 3.5.4.25 | 1598_._302_._peg_._452 | -
2,5-Diamino-6-hydroxy-4-(5-phosphoribosylamino)-pyrimidine 2-aminohydrolase | H2O + H+ + 2,5-Diamino-6-(5'-phosphoribosylamino)-4-pyrimidineone => NH3 + 5-Amino-6--5-phosphoribosylaminouracil | cytosol | 3.5.4.26 | 1598_._302_._peg_._450 and 1598_._302_._peg_._450 | -
5-amino-6-(5-phosphoribitylamino)uracil:NADP+ 1'-oxidoreductase | NADP + 5-Amino-6--5-phosphoribitylaminouracil <=> NADPH + H+ + 5-Amino-6--5-phosphoribosylaminouracil | cytosol | 1.1.1.193 | 1598_._302_._peg_._450 or 1598_._302_._peg_._450 | -

Genes: 1598_._302_._peg_._452, 1598_._302_._peg_._711, 1598_._302_._peg_._350, 1598_._302_._peg_._453, 1598_._302_._peg_._451, 1598_._302_._peg_._450

Subsystem: Riboflavin metabolism